SRR9220374.asm1 (Gibbons-Lab/2021_microbiome_course_data): genome-scale metabolic model of an organism or community that the file does not name
File SRR9220374.asm1.xml.gz in the GitHub repository Gibbons-Lab/2021_microbiome_course_data.
Description: This model was built with CarveMe version 1.5.1

The model has 4021 reactions, 2236 metabolites and 1585 genes. Metabolites by compartment: cytosol 1295, periplasm 478, extracellular space 463.
The model file names no subsystems; reactions are grouped by the subsystem or pathway that their identifiers have in BiGG, VMH, KEGG or MetaCyc, so a group may be only a fragment of its pathway.

Subsystems (reactions, genes):
- Exchange and demand reactions: 458, 0
- Transport, Inner Membrane: 411, 330
- Transport, Outer Membrane Porin: 286, 13
- Transport: 224, 255
- Alternate Carbon Metabolism: 207, 240
- Cofactor and Prosthetic Group Biosynthesis: 165, 186
- Glycerophospholipid metabolism: 163, 28
- Nucleotide Salvage Pathway: 151, 124
- Fatty Acid Metabolism: 141, 17
- Inorganic Ion Transport and Metabolism: 110, 115
- Transport, Outer Membrane: 91, 27
- PHAs Metabolism: 73, 3
- Transport, extracellular: 67, 77
- Oxidative Phosphorylation: 60, 117
- Arginine and proline metabolism: 58, 54
- Membrane Lipid Metabolism: 57, 23
- Reactions with no subsystem: 55, 48
- Cell Envelope Biosynthesis: 53, 40
- Nucleotide Metabolism: 48, 20
- Amino Acid Metabolism: 43, 19
- Murein Recycling: 38, 45
- Glycolysis / Gluconeogenesis: 32, 64
- Purine and Pyrimidine Biosynthesis: 31, 35
- Methionine Metabolism: 29, 26
- Tyrosine, Tryptophan, and Phenylalanine Metabolism: 27, 38
- Nitrogen metabolism: 26, 34
- Valine, leucine, and isoleucine metabolism: 24, 31
- Transport, ABC system: 23, 28
- Cofactor and Prosthetic Group Metabolism: 22, 28
- Cysteine Metabolism: 20, 39
- Amino acids and related molecules: 20, 19
- Pyruvate metabolism: 19, 43
- Citric Acid Cycle: 19, 44
- Transport, solvent extrusion: 19, 11
- Threonine and Lysine Metabolism: 18, 31
- Glycine and Serine Metabolism: 17, 29
- Folate Metabolism: 17, 22
- Carbohydrates and related molecules: 17, 13
- Butanoate metabolism: 16, 24
- Lysine metabolism: 15, 14
- Histidine metabolism: 15, 15
- Pentose phosphate pathway: 15, 31
- Murein Biosynthesis: 15, 18
- Alternate Carbon and Nitrogen source, Dipeptide Metabolism: 14, 2
- Starch and sucrose metabolism: 14, 12
- ATP-driven transport: 13, 17
- Valine, leucine and isoleucine degradation: 12, 18
- Energy Production and Conversion: 11, 9
- Purine metabolism: 11, 10
- Alanine and Aspartate Metabolism: 11, 21
- Alternate Carbon and Nitrogen source, Amines and Polyamines Metabolism: 11, 9
- Iron uptake and metabolism: 11, 10
- Xenobiotic tolerance: 11, 6
- Carbohydrate Metabolism: 10, 8
- Alternate Carbon and Nitrogen source, D Amino acids Metabolism: 9, 2
- 4 hydroxyphenylacetate catabolism: 9, 5
- Aromatic Compounds Degradation, Toluene Pathway: 9, 1
- Fructose and mannose metabolism: 9, 15
- Lipids: 9, 11
- Glycine, serine and threonine metabolism: 9, 15
- Phenylalanine, tyrosine and tryptophan biosynthesis: 9, 10
- Glutamate metabolism: 9, 20
- Central Metabolism: 8, 11
- Methylglyoxal Metabolism: 8, 18
- Fatty Acid Degradation: 8, 11
- Vitamins and Cofactor Biosynthesis: 8, 6
- Lipid Metabolism: 8, 6
- Aromatic Compound degradation: 8, 7
- Secondary transporters: 8, 10
- Pyrimidine metabolism: 8, 7
- Phosphate and sulfur: 8, 3
- Anaplerotic Reactions: 8, 11
- Metabolite Repair: 8, 2
- Alternate Carbon, Levulinate Metabolism: 7, 2
- Nucleotides: 7, 7
- Energy Metabolism: 7, 15
- Fatty acid activation: 7, 8
- Glyoxylate Metabolism: 6, 12
- Aromatic Compounds Degradation, Nicotinic acid pathway: 6, 1
- Lysine biosynthesis: 6, 5
- Terpenoid backbone biosynthesis: 6, 4
- NAD Metabolism: 6, 6
- Polyprenyl Metabolism: 6, 4
- Aromatic Acid Breakdown: 5, 10
- Nucleotides and nucleic acids: 5, 5
- Propanoate metabolism: 5, 4
- Transport of unknown mechanism: 5, 1
- Redox Metabolism: 5, 9
- Sulfur metabolism: 5, 6
- Heavy Metal Tolerance: 5, 2
- PEP-dependent transporter: 5, 12
- Membrane bioenergetics: 5, 15
- Glyoxylate and dicarboxylate metabolism: 5, 11
- Folate biosynthesis: 5, 5
- Pyrimidine catabolism: 5, 3
- Tyrosine metabolism: 5, 3
- Glycolysis: 4, 3
- Alternate Carbon and Nitrogen source, Nucleotide Metabolism: 4, 2
- Selenoamino acid metabolism: 4, 6
- TCA cycle: 4, 8
- Galactose metabolism: 4, 3
- Sterol Biosynthesis: 4, 1
- Fatty acid synthesis: 4, 8
- Xylan Metabolism: 4, 1
- Aromatic Compounds Degradation, B Ketoadipate pathway: 3, 4
- Riboflavin metabolism: 3, 7
- Phosphonate and phosphinate metabolism: 3, 1
- Thiamine metabolism: 3, 2
- Purine metabolism (De novo): 3, 4
- Glycerolipid metabolism: 3, 12
- Tryptophan metabolism: 3, 8
- Vitamin B12 and protoheme metabolism: 3, 2
- Other Amino Acid Metabolism: 3, 4
- Nicotinate and nicotinamide metabolism: 3, 2
- Cell Envelope Biosynthesis, Cellulose Metabolism: 3, 5
- Lysine degradation: 3, 4
- One carbon pool by folate: 3, 6
- Oxidoreduction of electron transfer metabolites: 3, 5
- Alternate Carbon source: 3, 5
- Glutathione metabolism: 3, 4
- Respiratory chain: 3, 11
- Inorganic polyphosphates metabolism: 3, 2
- Channel-type facilitator: 3, 9
- Cell Wall/Membrane/Envelope Metabolism: 3, 3
- Inositol phosphate metabolism: 3, 3
- Phenylalanine metabolism: 3, 3
- Pantothenate and CoA biosynthesis: 2, 2
- Ubiquinone and other terpenoid-quinone biosynthesis: 2, 2
- penicillin breakdown: 2, 4
- Coenzymes and prosthetic groups: 2, 2
- Stickland Reaction: 2, 2
- beta-Alanine metabolism: 2, 2
- Alternate Carbon and Nitrogen source, Ectoine Metabolism: 2, 1
- ROS Detoxification: 2, 4
- Glycerolipid Synthesis: 2, 2
- Sulfite metabolism: 2, 4
- Aromatic Compounds Degradation, Phenylacetyl CoA Catabolom: 2, 1
- Putative Transporters: 2, 2
- Glucan Metabolism: 2, 1
- Mannitol Metabolism: 2, 1
- Nitrite metabolism: 2, 2
- Biomass and maintenance functions: 2, 2
- Gluconeogenesis: 2, 5
- Vitamin B6 metabolism: 2, 3
- Aminosugar metabolism: 2, 3
- Alternate Carbon: 1, 1
- Alanine, aspartate and glutamate metabolism: 1, 1
- Benzoate degradation: 1, 2
- Urea cycle and metabolism of amino groups: 1, 3
- Cofactor and Prosthetic Group Biosynthesis, Thiamine Metabolism: 1, 0
- PHB byosynthesis: 1, 1
- Aminosugars metabolism: 1, 1
- Glycolysis/Gluconeogensis/Butanoate metabolism: 1, 0
- Amino acid metabolism: Valine, Leucine and Isoleucine biosynthesis: 1, 3
- Alternate Carbon, Butanediol Metabolism: 1, 2
- Vitamins & Cofactor Biosynthesis: 1, 0
- IMP Biosynthesis: 1, 2
- Ubiquinone Biosynthesis: 1, 1
- Cofactor and Prosthetic Group Biosynthesis, Pantothenate and CoA Biosynthesis: 1, 1
- Urea cycle/amino group metabolism: 1, 1
- ARG transport: 1, 1
- Other function: 1, 1
- Carbon metabolism: 1, 2
- UTP/CTP de novo Synthesis: 1, 1
- Alternate Carbon, Ascorbate and Aldarate Metabolism: 1, 1
- Methionine Salvage: 1, 0
- Methane metabolism: 1, 9
- Photosynthesis: 1, 2
- Cholesterol metabolism: 1, 3
- Calvin cycle/Pentose phosphate pathway: 1, 1
- Hydrogen production: 1, 2
- Teichoic acid biosynthesis: 1, 1
- Citrate cycle (TCA cycle): 1, 1
- Fatty acid elongation: 1, 8
- L-alpha-aminoadipic acid (L-AAA) biosynthesis: 1, 0
- Laminarine Metabolism: 1, 1
- Membrane Metabolism: 1, 4
- Cofactor and Prosthetic Group Biosynthesis, Terpenoid backbone biosynthesis: 1, 1
- 1 2 Propanediol Catabolism: 1, 2
- Inositol Metabolism: 1, 1
- Cofactor biosynthesis: Folate biosynthesis: 1, 1
- Other: 1, 0
- NO3 transport: 1, 1
- Porphyrin and chlorophyll metabolism: 1, 1
- Pyruvate metabolism/TCA Reactions: 1, 1
- Glyoxylate Biosynthesis: 1, 0
- Aromatic Compounds Degradation, Homogentisate pathway: 1, 0
- Phosphonate and phosphate metabolism: 1, 2
- CoA Biosynthesis: 1, 1
- Translation: 1, 2
- Raffinose Metabolism: 1, 1
- siderophore biosynthesis: 1, 1
- superoxide radicals degradation: 1, 1
- Glycogen and sucrose metabolism: 1, 1
- FUM transport: 1, 1
- Sulfur Cysteine and methionine metabolism: 1, 1
- UREA CYCLE: 1, 1

Biomass reaction Biomass reaction: 0.000223 10-Formyltetrahydrofolate + 0.513689 L-Alanine + 0.000223 S-Adenosyl-L-methionine + 0.295792 L-Arginine + 0.241055 L-Asparagine + 0.241055 L-Aspartate + 54.1248 ATP + 0.005205 Calcium + 0.005205 Chloride + 0.000576 Coenzyme A + 0.0001 Co2+ + 0.133508 CTP + 0.000709 Copper + 0.09158 L-Cysteine + 0.026166 DATP + 0.027017 DCTP + 0.027017 DGTP + 0.026166 DTTP + 0.000223 Flavin adenine dinucleotide oxidized + 0.006715 Fe2+ + 0.007808 Iron (Fe3+) + 0.26316 L-Glutamine + 0.26316 L-Glutamate + 0.612638 Glycine + 0.215096 GTP + 48.6015 H2O + 0.094738 L-Histidine + 0.290529 L-Isoleucine + 0.195193 Potassium + 0.450531 L-Leucine + 0.343161 L-Lysine + 0.153686 L-Methionine + 0.008675 Magnesium + 0.000223 5,10-Methylenetetrahydrofolate + 0.000691 Manganese + 0.0001 Menaquinol 8 + 0.001831 Nicotinamide adenine dinucleotide + 0.000447 Nicotinamide adenine dinucleotide phosphate + 0.185265 L-Phenylalanine + 0.221055 L-Proline + 0.000223 Pyridoxal 5'-phosphate + 0.000223 Riboflavin C17H20N4O6 + 0.215792 L-Serine + 0.004338 Sulfate + 0.000223 5,6,7,8-Tetrahydrofolate + 0.000223 Thiamine diphosphate + 0.253687 L-Threonine + 0.056843 L-Tryptophan + 0.137896 L-Tyrosine + 0.1 Undecaprenyl-diphospho-N-acetylmuramoyl-(N-acetylglucosamine)-L-ala-D-glu-meso-2,6-diaminopimeloyl-D-ala-D-ala + 0.144104 UTP + 0.423162 L-Valine + 0.000341 Zinc => 53.95 ADP + 53.95 H+ + 53.9457 Phosphate + 0.773903 Diphosphate